AGORA2 Bacillus cereus VD214: Biosynthesis of 12-, 14- and 16-membered macrolides
Organism: Bacillus cereus VD214
3 reactions and 2 genes.

1. S-Adenosyl-L-methionine: Avermectin B2b aglycone methyltransferase
   Avermectin B2b aglycone + S-Adenosyl-L-methionine <-> S-Adenosyl-L-homocysteine + Avermectin A2b aglycone + H+  (cytosol)
   Genes: WP_000428841.1 or IKI_RS03460

2. S-Adenosyl-L-methionine: Avermectin B1a aglycone methyltransferase
   Avermectin B1a aglycone + S-Adenosyl-L-methionine <-> S-Adenosyl-L-homocysteine + Avermectin A1a aglycone + H+  (cytosol)
   Genes: WP_000428841.1 or IKI_RS03460

3. S-Adenosyl-L-methionine:  Avermectin B1b aglycone methyltransferase
   Avermectin B1b aglycone + S-Adenosyl-L-methionine <-> S-Adenosyl-L-homocysteine + Avermectin A1b aglycone + H+  (cytosol)
   Genes: IKI_RS03460 or WP_000428841.1

Genes: WP_000428841.1, IKI_RS03460